Energy Metabolism in an organism or community that the file does not name
Subsystem of SRR9220399.asm1 (Gibbons-Lab/2021_microbiome_course_data), a genome-scale metabolic model of an organism or community that the file does not name. It holds 7 reactions and 15 genes.
The model file names no subsystems; reactions are grouped by the subsystem or pathway that their identifiers have in BiGG, VMH, KEGG or MetaCyc, so a group may be only a fragment of its pathway.

- 2 Ferrocytochrome C [cytosol] + 4 H+ [cytosol] + 0.5 O2 [cytosol] -> 2 Ferricytochrome c [cytosol] + H2O [cytosol] + 2 H+ [periplasm]. Cytochrome-c oxidase (2 protons translocated) periplasm (EC 1.9.3.1), encoded by k141_69_66 and k141_69_67.
- Ferricytochrome c + Ferrocytochrome c C42H53FeN8O6S2 <-> Ferricytochrome b + Ferrocytochrome C in the cytosol. Cytochrome b Cytochrome c electron transfer, encoded by k141_165_45.
- 2 Ferricytochrome b [cytosol] + Menaquinol 8 [cytosol] -> 2 Ferrocytochrome c C42H53FeN8O6S2 [cytosol] + 2 H+ [periplasm] + Menaquinone 8 [cytosol]. Cytochrome b Menaquinone oxidoreductase, encoded by k141_99_4.
- FADH2 + Menaquinone 8 -> FAD + Menaquinol 8 in the cytosol. Menaquinone:FAD oxidoreductase, encoded by k141_169_109 or k141_245_100 or k141_245_99.
- 2 Ferricytochrome c [cytosol] + H+ [cytosol] + Menaquinol 8 [cytosol] -> 2 Ferrocytochrome C [cytosol] + 3 H+ [periplasm] + Menaquinone 8 [cytosol]. Menaquinone cytochrome oxidoreductase (periplasmic) 3 proton translocated / 2e-, encoded by k141_121_73.
- Formate [periplasm] + 3 H+ [cytosol] + Menaquinone 8 [cytosol] -> CO2 [periplasm] + 2 H+ [periplasm] + Menaquinol 8 [cytosol]. Formate Dehydrogenase (menaquinone-8) (periplasm) 2 protons (EC 1.2.2.1), encoded by k141_254_16 and k141_254_17.
- Hydrogen [cytosol] + 2 H+ [cytosol] + Menaquinone 8 [cytosol] -> 2 H+ [extracellular space] + Menaquinol 8 [cytosol]. Hydrogenase (menaquinone8: 2 protons), encoded by k141_163_31 and k141_163_32 and k141_163_49 and k141_182_58 and k141_42_154.